Streptococcus thermophilus CNRZ1066 SEED model (ModelSEED/ProjectNotebooks): Common Pathway For Synthesis of Aromatic Compounds (DAHP synthase to chorismate)
Organism: Streptococcus thermophilus CNRZ1066
7 reactions and 8 genes.

1. Shikimate:NADP+ 5-oxidoreductase (rxn01740), EC 1.1.1.25
   NADP + Shikimate <=> NADPH + H+ + 3-Dehydroshikimate  (cytosol)
   Genes: peg.342

2. Phosphoenolpyruvate:D-erythrose-4-phosphate (rxn01332), EC 2.5.1.54
   H2O + Phosphoenolpyruvate + D-Erythrose4-phosphate => Phosphate + H+ + DAHP  (cytosol)
   Genes: (peg.1122) or (peg.418)

3. 2-Dehydro-3-deoxy-D-arabino-heptonate 7-phosphate phosphate-lyase (rxn02212), EC 4.2.3.4
   DAHP => Phosphate + H+ + 5-Dehydroquinate  (cytosol)
   Genes: peg.343

4. 3-Dehydroquinate hydro-lyase (rxn02213), EC 4.2.1.10
   5-Dehydroquinate => H2O + 3-Dehydroshikimate  (cytosol)
   Genes: peg.341

5. ATP:shikimate 3-phosphotransferase (rxn01739), EC 2.7.1.71
   ATP + Shikimate <=> ADP + 3-phosphoshikimate  (cytosol)
   Genes: peg.349

6. Phosphoenolpyruvate:3-phosphoshikimate (rxn02476), EC 2.5.1.19
   Phosphoenolpyruvate + 3-phosphoshikimate <=> Phosphate + H+ + 5-O--1-Carboxyvinyl-3-phosphoshikimate  (cytosol)
   Genes: peg.348

7. 5-O-(1-Carboxyvinyl)-3-phosphoshikimate phosphate-lyase (rxn01255), EC 4.2.3.5
   5-O--1-Carboxyvinyl-3-phosphoshikimate => Phosphate + H+ + Chorismate  (cytosol)
   Genes: peg.344